Cell wall biosynthesis in Pseudoflavonifractor capillosus strain ATCC 29799
Subsystem of AGORA2 Pseudoflavonifractor capillosus strain ATCC 29799, a genome-scale metabolic model of Pseudoflavonifractor capillosus strain ATCC 29799, version 2.01. It holds 53 reactions and 28 genes.
Reactions are grouped by the subsystem they have in other AGORA2 strains.

1. N-acetylmuramoyl-L-alanine amidase (AMAA), EC 3.5.1.28
   N-Acetyl-D-muramoyl-L-alanine + H2O -> N-Acetyl-D-muramoate + L-alanine  (cytoplasm)
   Genes: 411467.6.peg.1564
   MetaNetX MNXR68350

2. UDP-N-acetylmuramoyl-L-alanine synthetase (UAMAS), EC 6.3.2.8
   L-alanine + ATP + UDP-N-acetylmuramate -> ADP + H+ + phosphate + UDP-N-acetylmuramoyl-L-alanine  (cytoplasm)
   Genes: 411467.6.peg.1834
   MetaNetX MNXR55986

3. UDP-N-acetylmuramoyl-L-alanyl-D-glutamate synthetase (UAMAGS), EC 6.3.2.9
   ATP + D-Glutamate + UDP-N-acetylmuramoyl-L-alanine -> ADP + H+ + phosphate + UDP-N-acetylmuramoyl-L-alanyl-D-glutamate  (cytoplasm)
   Genes: 411467.6.peg.1588
   MetaNetX MNXR5205

4. UDP-N-acetylmuramoyl-L-alanyl-D-glutamyl-meso-2,6-diaminopimelate synthetase (UAAGDS), EC 6.3.2.13
   meso-2,6-Diaminoheptanedioate + ATP + UDP-N-acetylmuramoyl-L-alanyl-D-glutamate -> ADP + H+ + phosphate + UDP-N-acetylmuramoyl-L-alanyl-D-gamma-glutamyl-meso-2,6-diaminopimelate  (cytoplasm)
   Genes: 411467.6.peg.3318 or 411467.6.peg.531
   MetaNetX MNXR5186

5. UDP-N-acetylmuramoyl-L-alanyl-D-glutamyl-meso-2,6-diaminopimeloyl-D-alanyl-D-alanine synthetase (UGMDDS), EC 6.3.2.15
   D-Alanyl-D-alanine + ATP + UDP-N-acetylmuramoyl-L-alanyl-D-gamma-glutamyl-meso-2,6-diaminopimelate -> ADP + H+ + phosphate + UDP-N-acetylmuramoyl-L-alanyl-D-glutamyl-meso-2,6-diaminopimeloyl-D-alanyl-D-alanine  (cytoplasm)
   Genes: 411467.6.peg.2932
   MetaNetX MNXR5251

6. phospho-N-acetylmuramoyl-pentapeptide-transferase (meso-2,6-diaminopimelate) (PAPPT3), EC 2.7.8.13
   Undecaprenyl phosphate + UDP-N-acetylmuramoyl-L-alanyl-D-glutamyl-meso-2,6-diaminopimeloyl-D-alanyl-D-alanine -> Undecaprenyl-diphospho-N-acetylmuramoyl-L-alanyl-D-glutamyl-meso-2,6-diaminopimeloyl-D-alanyl-D-alanine + UMP  (cytoplasm)
   Genes: 411467.6.peg.3319
   MetaNetX MNXR4101

7. UDP-N-acetylglucosamine-N-acetylmuramyl-(pentapeptide)pyrophosphoryl-undecaprenol N-acetylglucosamine transferase (UAGPT3), EC 2.4.1.227
   UDP-N-acetyl-alpha-D-glucosamine(2-) + Undecaprenyl-diphospho-N-acetylmuramoyl-L-alanyl-D-glutamyl-meso-2,6-diaminopimeloyl-D-alanyl-D-alanine -> H+ + Undecaprenyl-diphospho-N-acetylmuramoyl-(N-acetylglucosamine)-L-ala-D-glu-meso-2,6-diaminopimeloyl-D-ala-D-ala + UDP  (cytoplasm)
   Genes: 411467.6.peg.3321
   MetaNetX MNXR55985

8. glutamine synthetase (uaagmda) (GLNSP3), EC 6.3.1.2
   ATP + Ammonium + Undecaprenyl-diphospho-N-acetylmuramoyl-(N-acetylglucosamine)-L-ala-D-glu-meso-2,6-diaminopimeloyl-D-ala-D-ala -> ADP + H+ + phosphate + Undecaprenyl-diphospho-N-acetylmuramoyl-(N-acetylglucosamine)-L-alanyl-D-glutaminyl-meso-2,6-diaminopimeloyl-D-alanyl-D-alanine  (cytoplasm)
   Genes: 411467.6.peg.2697
   MetaNetX MNXR83021

9. Peptidoglycan subunit synthesis (PEPGLY)
   Peptidoglycan polymer (n-1 subunits) + H+ + Undecaprenyl-diphospho-N-acetylmuramoyl-(N-acetylglucosamine)-L-ala-D-glu-meso-2,6-diaminopimeloyl-D-ala-D-ala -> Peptidoglycan polymer (n subunits) + CO2 + Undecaprenyl diphosphate  (cytoplasm)
   Genes: 411467.6.peg.3160 or 411467.6.peg.73
   MetaNetX MNXR67415

10. undecaprenyl-diphosphatase (UDCPDP), EC 3.6.1.27
   H2O + Undecaprenyl diphosphate -> H+ + phosphate + Undecaprenyl phosphate  (cytoplasm)
   Genes: 411467.6.peg.2953
   MetaNetX MNXR55989

11. UDP-N-acetylglucosamine:undecaprenylphosphate N-acetylglucosamine -1-phosphate transferase (ACGAMT), EC 2.7.8.33
   UDP-N-acetyl-alpha-D-glucosamine(2-) + Undecaprenyl phosphate -> UMP + Undecaprenyl diphospho N-acetyl-glucosamine  (cytoplasm)
   Genes: 411467.6.peg.3021
   MetaNetX MNXR81467

12. Minor teichoic acid synthesis (n=30) (TECA4S)
   H2O + 30 UDP-N-acetyl-D-galactosamine(2-) + 30 UDPglucose <-> minor teichoic acid (acetylgalactosamine glucose phosphate, n=30) + 30 UDP + 30 UMP  (cytoplasm)
   MetaNetX MNXR84311

13. phospho-N-acetylmuramoyl-pentapeptide-transferase (gamma-glutamate) (PAPPT2), EC 2.7.8.13
   UDP-N-acetylmuramoyl-L-alanyl-gamma-D-glutamyl-L-lysyl-D-alanyl-D-alanine + Undecaprenyl phosphate -> Undecaprenyl-diphospho-N-acetylmuramoyl-L-alanyl-gamma-D-glutamyl-L-lysyl-D-alanyl-D-alanine + UMP  (cytoplasm)
   Genes: 411467.6.peg.3319
   MetaNetX MNXR55822

14. UDP-N-acetylglucosamine-N-acetylmuramyl-(pentapeptide)pyrophosphoryl-undecaprenol N-acetylglucosamine transferase (UAGPT2), EC 2.4.1.227
   Undecaprenyl-diphospho-N-acetylmuramoyl-L-alanyl-gamma-D-glutamyl-L-lysyl-D-alanyl-D-alanine + UDP-N-acetyl-alpha-D-glucosamine(2-) -> H+ + Undecaprenyl-diphospho-N-acetylmuramoyl-(N-acetylglucosamine)-L-alanyl-gamma-D-glutamyl-L-lysyl-D-alanyl-D-alanine + UDP  (cytoplasm)
   Genes: 411467.6.peg.3321
   MetaNetX MNXR55984

15. glutamine synthetase (uaaGgla) (GLNSP2), EC 6.3.1.2
   ATP + Ammonium + Undecaprenyl-diphospho-N-acetylmuramoyl-(N-acetylglucosamine)-L-alanyl-gamma-D-glutamyl-L-lysyl-D-alanyl-D-alanine -> ADP + H+ + phosphate + Undecaprenyl-diphospho-N-acetylmuramoyl-(N-acetylglucosamine)-L-alanyl-D-isoglutaminyl-L-lysyl-D-alanyl-D-alanine  (cytoplasm)
   Genes: 411467.6.peg.2697
   MetaNetX MNXR83020

16. Teichoic acid D-alanine substituted export (TECAAE)
   Peptidoglycan polymer (n-1 subunits) + Prenol-45n teichoic acid-alanine substituted <-> glycerol teichoic acid (n=45), linked, D-ala substituted + Undecaprenyl phosphate  (cytoplasm)
   Genes: 411467.6.peg.1286
   MetaNetX MNXR28654

17. Teichoic acid glucose substituted export (TECAGE)
   Peptidoglycan polymer (n-1 subunits) + Prenol-45n teichoic acid-glucose substituted <-> glycerol teichoic acid (n=45), linked, glucose substituted + Undecaprenyl phosphate  (cytoplasm)
   Genes: 411467.6.peg.1286
   MetaNetX MNXR28653

18. Teichoic acid unsubstituted export (TECAUE)
   Peptidoglycan polymer (n-1 subunits) + Prenol-45n teichoic acid <-> glycerol teichoic acid (n=45), linked, unsubstituted + Undecaprenyl phosphate  (cytoplasm)
   Genes: 411467.6.peg.1286
   MetaNetX MNXR28652

19. CDP-glycerol polyglycerophosphate glycerophosphotransferase (CDPGLYCGPT)
   N-Acetyl-beta-D-mannosaminyl-1,4-N-acetyl-D- glucosaminyldiphosphoundecaprenol + 45 CDPglycerol <-> 45 CMP + 45 H+ + Prenol-45n teichoic acid  (cytoplasm)
   MetaNetX MNXR28650

20. D-alanine-polyphosphoribitol ligase (ALAPGPL)
   45 D-alanine + 45 ATP + Prenol-45n teichoic acid -> 45 AMP + 45 H2O + 45 Diphosphate + Prenol-45n teichoic acid-alanine substituted  (cytoplasm)
   MetaNetX MNXR28649

21. Polyglycerol-phosphate alpha-glucosyltransferase (PGPGT)
   Prenol-45n teichoic acid + 45 UDPglucose <-> 45 H+ + Prenol-45n teichoic acid-glucose substituted + 45 UDP  (cytoplasm)
   MetaNetX MNXR80491

22. Ethanolamine ammonia-lyase (ETHAAL), EC 4.3.1.7
   Ethanolamine -> Acetaldehyde + Ammonium  (cytoplasm)
   Genes: (411467.6.peg.1230 and 411467.6.peg.1231) or (411467.6.peg.1248 and 411467.6.peg.1249) or (411467.6.peg.69 and 411467.6.peg.70)
   Rhea 15316; KEGG R00749; MetaNetX MNXR97968

23. glucosamine-1-phosphate N-acetyltransferase (G1PACT), EC 2.3.1.157
   Acetyl-CoA + D-Glucosamine 1-phosphate -> N-Acetyl-D-glucosamine 1-phosphate + CoA + H+  (cytoplasm)
   Genes: 411467.6.1293_4_5.peg or 411467.6.271_5_4.peg
   MetaNetX MNXR2417

24. glutamine synthetase (uaaAgld) (GLNSP1), EC 6.3.1.2
   ATP + Ammonium + Undecaprenyl-diphospho-N-acetylmuramoyl-(N-acetylglucosamine)-L-alanyl-D-glutamyl-L-lysyl-D-alanyl-D-alanine -> ADP + H+ + phosphate + Undecaprenyl-diphospho-N-acetylmuramoyl-(N-acetylglucosamine)-L-alanyl-D-glutaminyl-L-lysyl-D-alanyl-D-alanine  (cytoplasm)
   Genes: 411467.6.peg.2697
   MetaNetX MNXR83019

25. Hexadecanoyl(palmitoyl)-glycerol-3-phosphate O-acyltransferase (HDG3PACT)
   Glycerol 3-phosphate + fa6coa,Iso-C16:0 CoA Isohexadecanoyl-CoA <-> 1-hexadecanoyl-sn-glycerol 3-phosphate + CoA  (cytoplasm)
   Genes: 411467.6.peg.1668 and 411467.6.peg.3472
   MetaNetX MNXR80496

26. isoheptadecanoyl-UDP-glucosyltransferase (monoglucosyl) (IHDUDPMG)
   1,2-Diisoheptadecanoyl-sn-glycerol + UDPglucose <-> H+ + Monoglucosyl-1,2 diisoheptadecanoylglycerol + UDP  (cytoplasm)
   Genes: 411467.6.peg.3199
   MetaNetX MNXR80528

27. isoheptadecanoyl-UDP-glucosyltransferase (diglucosyl) (IHDUDPG)
   Monoglucosyl-1,2 diisoheptadecanoylglycerol + UDPglucose <-> Diglucosyl-1,2 diisoheptadecanoylglycerol + H+ + UDP  (cytoplasm)
   Genes: 411467.6.peg.3199
   MetaNetX MNXR80519

28. isopentadecanoyl-UDP-glucosyltransferase (monoglucosyl) (IPDUDPMG)
   1,2-Diisopentadecanoyl-sn-glycerol + UDPglucose <-> H+ + Monoglucosyl-1,2 diisopentadecanoylglycerol + UDP  (cytoplasm)
   Genes: 411467.6.peg.3199
   MetaNetX MNXR80531

29. isopentadecanoyl-UDP-glucosyltransferase (diglucosyl) (IPDUDPG)
   Monoglucosyl-1,2 diisopentadecanoylglycerol + UDPglucose <-> Diglucosyl-1,2 diisopentadecanoylglycerol + H+ + UDP  (cytoplasm)
   Genes: 411467.6.peg.3199
   MetaNetX MNXR80522

30. isotetradecanoyl-UDP-glucosyltransferase (monoglucosyl) (ITDUDPMG)
   1,2-Diisotetradecanoyl-sn-glycerol + UDPglucose <-> H+ + Monoglucosyl-1,2 diisotetradecanoylglycerol + UDP  (cytoplasm)
   Genes: 411467.6.peg.3199
   MetaNetX MNXR80530

31. isotetradecanoyl-UDP-glucosyltransferase (diglucosyl) (ITDUDPG)
   Monoglucosyl-1,2 diisotetradecanoylglycerol + UDPglucose <-> Diglucosyl-1,2 diisotetradecanoylglycerol + H+ + UDP  (cytoplasm)
   Genes: 411467.6.peg.3199
   MetaNetX MNXR80521

32. isohexadecanoyl-UDP-glucosyltransferase (monoglucosyl) (IXDUDPMG)
   1,2-Diisohexadecanoyl-sn-glycerol + UDPglucose <-> H+ + Monoglucosyl-1,2 diisohexadecanoylglycerol + UDP  (cytoplasm)
   Genes: 411467.6.peg.3199
   MetaNetX MNXR80533

33. isohexadecanoyl-UDP-glucosyltransferase (diglucosyl) (IXDUDPG)
   Monoglucosyl-1,2 diisohexadecanoylglycerol + UDPglucose <-> Diglucosyl-1,2 diisohexadecanoylglycerol + H+ + UDP  (cytoplasm)
   Genes: 411467.6.peg.3199
   MetaNetX MNXR80524

34. Myristoyl-UDP-glucosyltransferase monoglucosyl (MUDPMGT)
   1,2-Diacyl-sn-glycerol (ditetradecanoyl, n-C14:0) + UDPglucose <-> H+ + Monoglucosyl-1,2 dimyristoylglycerol + UDP  (cytoplasm)
   Genes: 411467.6.peg.3199
   MetaNetX MNXR80526

35. Myristoyl-UDP-glucosyltransferase diglucosyl (MUDPDGT)
   Monoglucosyl-1,2 dimyristoylglycerol + UDPglucose <-> Diglucosyl-1,2 dimyristoylglycerol + H+ + UDP  (cytoplasm)
   Genes: 411467.6.peg.3199
   MetaNetX MNXR80517

36. phosphoglucosamine mutase (PGAMT), EC 5.4.2.10
   D-Glucosamine 1-phosphate <-> D-Glucosamine 6-phosphate  (cytoplasm)
   Genes: 411467.6.1618_3.peg or 411467.6.252_3.peg
   MetaNetX MNXR4183

37. Palmitoyl-UDP-glucosyltransferase monoglucosyl (PUDPMGT)
   1,2-Diacyl-sn-glycerol (dihexadecanoyl, n-C16:0) + UDPglucose <-> H+ + Monoglucosyl-1,2 dipalmitoylglycerol + UDP  (cytoplasm)
   Genes: 411467.6.peg.3199
   MetaNetX MNXR80525

38. Palmitoyl-UDP-glucosyltransferase diglucosyl (PUDPDGT)
   Monoglucosyl-1,2 dipalmitoylglycerol + UDPglucose <-> Diglucosyl-1,2 dipalmitoylglycerol + H+ + UDP  (cytoplasm)
   Genes: 411467.6.peg.3199
   MetaNetX MNXR80516

39. Stearoyl-glycerol-3-phosphate O-acyltransferase (SGAT)
   Glycerol 3-phosphate + Stearoyl-CoA (n-C18:0CoA) -> 1-octadecanoyl-sn-glycerol 3-phosphate + CoA  (cytoplasm)
   Genes: 411467.6.peg.1668 and 411467.6.peg.3472
   MetaNetX MNXR92341

40. Stearoyl-UDP-glucosyltransferase monoglucosyl (SUDPMGT)
   1,2-Diacyl-sn-glycerol (dioctadecanoyl, n-C18:0) + UDPglucose -> H+ + Monoglucosyl-1,2 distearoylglycerol + UDP  (cytoplasm)
   Genes: 411467.6.peg.3199
   MetaNetX MNXR94335

41. Stearoyl-UDP-glucosyltransferase diglucosyl (SUDPDGT)
   Monoglucosyl-1,2 distearoylglycerol + UDPglucose -> Diglucosyl-1,2 distearoylglycerol + H+ + UDP  (cytoplasm)
   Genes: 411467.6.peg.3199
   MetaNetX MNXR80518

42. Tetradecanoyl-CoA(myristoyl)-glycerol-3-phosphate O-acyltransferase (TDG3PACT)
   Glycerol 3-phosphate + Tetradecanoyl-CoA (n-C14:0CoA) <-> 1-tetradecanoyl-sn-glycerol 3-phosphate + CoA  (cytoplasm)
   Genes: 411467.6.peg.1668 and 411467.6.peg.3472
   MetaNetX MNXR28660

43. myristoyl-lipoteichoic acid synthesis (n=24), linked, N-acetylglucosamine substituted (TECA5S140), EC 2.7.8.-
   Myristoyllipoteichoic acid (n=24), linked, unsubstituted + 24 UDP-N-acetyl-alpha-D-glucosamine(2-) <-> 24 H+ + Myristoyllipoteichoic acid (n=24), linked, N-acetyl-D-glucosamine + 24 UDP  (cytoplasm)
   Genes: 411467.6.peg.3021
   MetaNetX MNXR67455

44. palmitoyl-lipoteichoic acid synthesis (n=24), linked, N-acetylglucosamine substituted (TECA5S160), EC 2.7.8.-
   Palmitoyllipoteichoic acid (n=24), linked, unsubstituted + 24 UDP-N-acetyl-alpha-D-glucosamine(2-) <-> 24 H+ + Palmitoyllipoteichoic acid (n=24), linked, N-acetyl-D-glucosamine + 24 UDP  (cytoplasm)
   Genes: 411467.6.peg.3021
   MetaNetX MNXR67454

45. stearoyl-lipoteichoic acid synthesis (n=24), linked, N-acetylglucosamine substituted (TECA5S180), EC 2.7.8.-
   Stearoyllipoteichoic acid (n=24), linked, unsubstituted + 24 UDP-N-acetyl-alpha-D-glucosamine(2-) <-> 24 H+ + Stearoyllipoteichoic acid (n=24), linked, N-acetyl-D-glucosamine + 24 UDP  (cytoplasm)
   Genes: 411467.6.peg.3021
   MetaNetX MNXR67456

46. anteisopentadecanoyl-lipoteichoic acid synthesis (n=24), linked, N-acetylglucosamine substituted (TECA5SAI15), EC 2.7.8.-
   Anteisopentadecanoyllipoteichoic acid (n=24), linked, unsubstituted + 24 UDP-N-acetyl-alpha-D-glucosamine(2-) <-> Anteisopentadecanoyllipoteichoic acid (n=24), linked, N-acetyl-D-glucosamine + 24 H+ + 24 UDP  (cytoplasm)
   Genes: 411467.6.peg.3021
   MetaNetX MNXR67461

47. anteisoheptadecanoyl-lipoteichoic acid synthesis (n=24), linked, N-acetylglucosamine substituted (TECA5SAI17), EC 2.7.8.-
   Anteisoheptadecanoyllipoteichoic acid (n=24), linked, unsubstituted + 24 UDP-N-acetyl-alpha-D-glucosamine(2-) <-> Anteisoheptadecanoyllipoteichoic acid (n=24), linked, N-acetyl-D-glucosamine + 24 H+ + 24 UDP  (cytoplasm)
   Genes: 411467.6.peg.3021
   MetaNetX MNXR67458

48. isotetradecanoyl-lipoteichoic acid synthesis (n=24), linked, N-acetylglucosamine substituted (TECA5SI14), EC 2.7.8.-
   Isotetradecanoyllipoteichoic acid (n=24), linked, unsubstituted + 24 UDP-N-acetyl-alpha-D-glucosamine(2-) <-> 24 H+ + Isotetradecanoyllipoteichoic acid (n=24), linked, N-acetyl-D-glucosamine + 24 UDP  (cytoplasm)
   Genes: 411467.6.peg.3021
   MetaNetX MNXR67459

49. isopentadecanoyl-lipoteichoic acid synthesis (n=24), linked, N-acetylglucosamine substituted (TECA5SI15), EC 2.7.8.-
   Isopentadecanoyllipoteichoic acid (n=24), linked, unsubstituted + 24 UDP-N-acetyl-alpha-D-glucosamine(2-) <-> 24 H+ + Isopentadecanoyllipoteichoic acid (n=24), linked, N-acetyl-D-glucosamine + 24 UDP  (cytoplasm)
   Genes: 411467.6.peg.3021
   MetaNetX MNXR67460

50. isohexadecanoyl-lipoteichoic acid synthesis (n=24), linked, N-acetylglucosamine substituted (TECA5SI16), EC 2.7.8.-
   Isohexadecanoyllipoteichoic acid (n=24), linked, unsubstituted + 24 UDP-N-acetyl-alpha-D-glucosamine(2-) <-> 24 H+ + Isohexadecanoyllipoteichoic acid (n=24), linked, N-acetyl-D-glucosamine + 24 UDP  (cytoplasm)
   Genes: 411467.6.peg.3021
   MetaNetX MNXR67462

51. isoheptadecanoyl-lipoteichoic acid synthesis (n=24), linked, N-acetylglucosamine substituted (TECA5SI17), EC 2.7.8.-
   Isoheptadecanoyllipoteichoic acid (n=24), linked, unsubstituted + 24 UDP-N-acetyl-alpha-D-glucosamine(2-) <-> 24 H+ + Isoheptadecanoyllipoteichoic acid (n=24), linked, N-acetyl-D-glucosamine + 24 UDP  (cytoplasm)
   Genes: 411467.6.peg.3021
   MetaNetX MNXR67457

52. UDP-N-acetylenolpyruvoylglucosamine reductase (UAPGR), EC 1.1.1.158
   H+ + NADPH + UDP-N-acetyl-3-O-(1-carboxyvinyl)-D-glucosamine -> NADP+ + UDP-N-acetylmuramate  (cytoplasm)
   Genes: 411467.6.peg.2672
   MetaNetX MNXR55988

53. Undecaprenyl diphosphate synthase (UDCPDPS), EC 2.5.1.31
   Farnesyl diphosphate + 8 Isopentenyl diphosphate -> 8 Diphosphate + Undecaprenyl diphosphate  (cytoplasm)
   MetaNetX MNXR55990

Genes: 411467.6.peg.3021, 411467.6.peg.1564, 411467.6.peg.1230, 411467.6.peg.1231, 411467.6.peg.1248, 411467.6.peg.1249, 411467.6.peg.69, 411467.6.peg.70, 411467.6.1293_4_5.peg, 411467.6.271_5_4.peg, 411467.6.peg.2697, 411467.6.peg.1668, 411467.6.peg.3472, 411467.6.peg.3199, 411467.6.peg.3319, 411467.6.peg.3160, 411467.6.peg.73, 411467.6.1618_3.peg, 411467.6.252_3.peg, 411467.6.peg.1286, 411467.6.peg.3318, 411467.6.peg.531, 411467.6.peg.3321, 411467.6.peg.1588, 411467.6.peg.1834, 411467.6.peg.2672, 411467.6.peg.2953, 411467.6.peg.2932